Squalene and cholesterol synthesis in Enterococcus faecium UAA716
Subsystem of AGORA2 Enterococcus faecium UAA716, a genome-scale metabolic model of Enterococcus faecium UAA716, version 2.01. It holds 5 reactions and 5 genes.

- CoA + H+ + Hydroxymethylglutaryl-CoA ⇌ Acetoacetyl-CoA + Acetyl-CoA + H2O in the cytosol. Hydroxymethylglutaryl CoA synthase (EC 2.3.3.10), encoded by SK1_RS13515. MetaNetX MNXR100660.
- ATP + (R)-mevalonate → (R)-5-phosphonatomevalonate(3-) + ADP + H+ in the cytosol. Mevalonate Kinase (ATP) Cytosol, encoded by SK1_RS04520. MetaNetX MNXR3507.
- (R)-5-phosphonatomevalonate(3-) + ATP → (R)-5-Diphosphomevalonate + ADP in the cytosol. Phosphomevalonate Kinase, Cytosol, encoded by SK1_RS04510. MetaNetX MNXR69766.
- (R)-5-Diphosphomevalonate + ATP → ADP + CO2 + Isopentenyl diphosphate + phosphate in the cytosol. Diphosphomevalonate Decarboxylase, Cytosol, encoded by SK1_RS04515. MetaNetX MNXR68753.
- Isopentenyl diphosphate ⇌ Dimethylallyl diphosphate in the cytosol. Isopentenyl-Diphosphate D-Isomerase (EC 5.3.3.2), encoded by SK1_RS04505. Rhea 23287; KEGG R01123; MetaNetX MNXR100796.

Genes: SK1_RS04515, SK1_RS13515, SK1_RS04505, SK1_RS04520, SK1_RS04510